One subsystem of AGORA2 Escherichia coli P0304799 3, a genome-scale metabolic model of Escherichia coli P0304799 3, version 2.01: 10 reactions and 16 genes.

reaction | equation | compartment | EC | gene rule | PMID
Alanine Racemase | L-alanine <=> D-alanine | cytosol | 5.1.1.1 | 1125651.3.341.peg or 1125651.3.1825.peg | -
D-alanine--D-alanine ligase (EC 6.3.2.4) | 2 D-alanine + ATP => ADP + D-Alanyl-D-alanine + H+ + phosphate | cytosol | 6.3.2.4 | - | -
D-Amino acid dehydrogenase | D-alanine + FAD + H2O => FADH2 + Ammonium + Pyruvate | cytosol | 1.4.99.1 | ECP03047993_RS10165 | -
Argininosuccinate Lyase | N(omega)-(L-Arginino)succinate <=> L-arginine + Fumarate | cytosol | 4.3.2.1 | 1125651.3.1753_25.peg or 1125651.3.4810_26.peg | -
Argininosuccinate Synthase | L-aspartate + ATP + L-citrulline => AMP + N(omega)-(L-Arginino)succinate + H+ + Diphosphate | cytosol | 6.3.4.5 | 1125651.3.4019_23.peg | -
Asparagine Synthase (Glutamine-Hydrolysing) | L-aspartate + ATP + L-glutamine + H2O => AMP + L-asparagine + L-glutamate + H+ + Diphosphate | cytosol | 6.3.5.4 | 1125651.3.1161_11.peg | -
L-Asparagine Amidohydrolase / Cyanoamino Acid Metabolism / Nitrogen Metabolism Ec:3.5.1.1 Ec:3.5.1.38 | L-asparagine + H2O => L-aspartate + Ammonium | cytosol | 3.5.1.38 | 1125651.3.2437_16.peg or 1125651.3.3366_15.peg or 1125651.3.3629_15.peg | -
asparagine synthetase | L-aspartate + ATP + Ammonium => AMP + L-asparagine + H+ + Diphosphate | cytosol | 6.3.1.1 | 1125651.3.4591.peg | -
L-aspartase | L-aspartate => Fumarate + Ammonium | cytosol | 4.3.1.1 | ECP03047993_RS02685 or ECP03047993_RS26325 | -
Aspartate Transaminase | 2-Oxoglutarate + L-aspartate <=> L-glutamate + Oxaloacetate | cytosol | 2.6.1.1 | 1125651.3.1517.peg or 1125651.3.5243.peg or 1125651.3.5244.peg | -

Genes: 1125651.3.341.peg, 1125651.3.1825.peg, 1125651.3.1753_25.peg, 1125651.3.4810_26.peg, 1125651.3.4019_23.peg, 1125651.3.1161_11.peg, 1125651.3.4591.peg, ECP03047993_RS02685, ECP03047993_RS26325, 1125651.3.1517.peg, 1125651.3.5243.peg, 1125651.3.5244.peg, ECP03047993_RS10165, 1125651.3.2437_16.peg, 1125651.3.3366_15.peg, 1125651.3.3629_15.peg

Subsystem: Alanine and aspartate metabolism